Carbon fixation in photosynthetic organisms in Rickettsia bellii (strain RML369-C)
Subsystem of Path2Models BMID000000140405, a genome-scale metabolic model of Rickettsia bellii (strain RML369-C). It holds 14 reactions and 10 genes.
The model assigns no subsystems; reactions are grouped by the KEGG pathway of their KEGG reaction, so a group may be only a fragment of its pathway. Arrows are two-way because the pipeline did not curate directions.

reaction | equation | compartment | EC | gene rule | PMID
MNXR55894_i: D-ribose-5-phosphate aldose-ketose-isomerase | D-ribulose 5-phosphate(2-) <-> D-ribose 5-phosphate | intracellular | 5.3.1.20, 5.3.1.6 | RBE_0278 or MetaCyc_GJCY_284_MONOMER | -
MNXR4189_i: ATP:3-phospho-D-glycerate 1-phosphotransferase | 3-phosphonato-D-glyceroyl phosphate(4-) + ADP <-> 3-phospho-D-glycerate + ATP | intracellular | 2.7.2.3 | - | -
MNXR39683_i: D-Fructose-1,6-bisphosphate 1-phosphohydrolase | H2O + D-fructofuranose 1,6-bisphosphate(4-) <-> beta-D-fructofuranose 6-phosphate(2-) + phosphate | intracellular | 3.1.3.11 | - | -
MNXR2184_i: D-fructose-1,6-bisphosphate D-glyceraldehyde-3-phosphate-lyase (glycerone-phosphate-forming) | D-fructofuranose 1,6-bisphosphate(4-) <-> D-glyceraldehyde 3-phosphate + glycerone phosphate | intracellular | 4.1.2.13 | - | -
MNXR2549_i: D-glyceraldehyde-3-phosphate:NAD+ oxidoreductase (phosphorylating) | H(+) + NADH(2-) + 3-phosphonato-D-glyceroyl phosphate(4-) <-> D-glyceraldehyde 3-phosphate + NAD(+) + phosphate | intracellular | 1.2.1.12, 1.2.1.13, 1.2.1.59 | - | -
MNXR5115_i: D-glyceraldehyde-3-phosphate aldose-ketose-isomerase | glycerone phosphate <-> D-glyceraldehyde 3-phosphate | intracellular | 5.3.1.1 | - | -
MNXR3464_i: (S)-malate:NAD+ oxidoreductase | H(+) + NADH(2-) + oxaloacetate <-> NAD(+) + (S)-malate | intracellular | 1.1.1.299, 1.1.1.37, 1.1.1.38 | RBE_0644 or MetaCyc_GJCY_663_MONOMER | -
MNXR3471_i: (S)-Malate:NADP+ oxidoreductase(oxaloacetate-decarboxylating) | CO(2) + pyruvate + NADPH <-> NADP(+) + (S)-malate | intracellular | 1.1.1.38, 1.1.1.39, 1.1.1.40, 4.1.1.3 | RBE_0869 or MetaCyc_GJCY_891_MONOMER | -
MNXR3470_i: (S)-malate:NAD+ oxidoreductase (decarboxylating) | NAD(+) + (S)-malate <-> NADH(2-) + CO(2) + pyruvate | intracellular | 1.1.1.38, 1.1.1.39, 1.1.1.40, 4.1.1.3 | RBE_0869 or MetaCyc_GJCY_891_MONOMER | -
MNXR4383_i: ATP:oxaloacetate carboxy-lyase (transphosphorylating;phosphoenolpyruvate-forming) | CO(2) + ADP + phosphoenolpyruvate <-> ATP + oxaloacetate | intracellular | 4.1.1.49 | - | -
MNXR32641_i: L-Aspartate:2-oxoglutarate aminotransferase | oxaloacetate + L-glutamate <-> 2-oxoglutarate + L-aspartate(1-) | intracellular | 2.6.1.1 | RBE_1333 or MetaCyc_GJCY_1371_MONOMER | -
MNXR32635_i: L-Alanine:2-oxoglutarate aminotransferase | pyruvate + L-glutamate <-> 2-oxoglutarate + L-alanine zwitterion | intracellular | 2.6.1.2 | RBE_1333 | -
MNXR3468_i: (S)-malate:NADP+ oxidoreductase | H(+) + oxaloacetate + NADPH <-> NADP(+) + (S)-malate | intracellular | 1.1.1.299, 1.1.1.82 | RBE_0644 | -
MNXR4389_i: ATP:pyruvate,phosphate phosphotransferase | pyruvate + ATP + phosphate <-> H(+) + diphosphate(3-) + AMP + phosphoenolpyruvate | intracellular | 2.7.9.1 | RBE_1205 or MetaCyc_GJCY_1242_MONOMER | -